De Novo Triacylglycerol Biosynthesis TG(10:0/17:0/a-21:0) (SMP0101345, PW102385)

Organism: Mus musculus
Category: Metabolite Pathway / Metabolic
Propagated by homology from SMP0031806

Summary
A triglyceride (TG, triacylglycerol, TAG, or triacylglyceride) is an ester derived from glycerol and three fatty acids. Triglycerides are the main constituents of body fat in humans and other animals, as well as vegetable fat. They are also present in the blood to enable the bidirectional transference of adipose fat and blood glucose from the liver, and are a major component of human skin oils (Wikipedia). De novo biosynthesis of triglycerides is also known as the phosphatidic acid pathway, and it is mainly associated with the liver and adipose tissue. All membrane-localized enzymes are coloured dark green in the image. First, dihydroxyacetone phosphate (or glycerone phosphate) from glycolysis is used by the cytosolic enzyme glycerol-3-phosphate dehydrogenase [NAD(+)] to synthesize sn-glycerol 3-phosphate. Second, the mitochondrial outer membrane enzyme glycerol-3-phosphate acyltransferase esterifies an acyl-group to the sn-1 position of sn-glycerol 3-phosphate to form 1-acyl-sn-glycerol 3-phosphate (lysophosphatidic acid or LPA). The next three steps are localized to the endoplasmic reticulum membrane. The enzyme 1-acyl-sn-glycerol-3-phosphate acyltransferase converts LPA into phosphatidic acid (1,2-diacyl-sn-glycerol 3-phosphate) by esterifying an acyl-group to the sn-2 position of the glycerol backbone. Next, magnesium-dependent phosphatidate phosphatase catalyzes the conversion of phosphatidic acid into diacylglycerol. Last, the enzyme diacylglycerol O-acyltransferase synthesizes triacylglycerol from diacylglycerol and a fatty acyl-CoA.

Reactions
1. NADH + Dihydroxyacetone phosphate + Hydrogen Ion => NAD + Glycerol 3-phosphate; catalysed by Glycerol-3-phosphate dehydrogenase [NAD(+)], cytoplasmic (Gpd1)
2. Decanoyl-CoA + Glycerol 3-phosphate => Coenzyme A + LPA(10:0/0:0); catalysed by Glycerol-3-phosphate acyltransferase 1, mitochondrial (Gpam)
3. Transport: LPA(10:0/0:0) [Mitochondrial Outer Membrane] => LPA(10:0/0:0) [Endoplasmic Reticulum Membrane]
4. Heptadecanoyl-CoA + LPA(10:0/0:0) => Coenzyme A + PA(10:0/17:0); catalysed by 1-acyl-sn-glycerol-3-phosphate acyltransferase beta (Agpat2)
5. PA(10:0/17:0) + Water => DG(10:0/17:0/0:0) + Phosphate; catalysed by Phosphatidate phosphatase LPIN1 (Lpin1)
6. DG(10:0/17:0/0:0) + Anteisoheneicosanoyl-CoA => Coenzyme A + TG(10:0/17:0/a-21:0); catalysed by Diacylglycerol O-acyltransferase 1 (Dgat1)

Linked pathways
Glycolysis via Dihydroxyacetone phosphate

Proteins
Diacylglycerol O-acyltransferase 1 (Dgat1, Q9Z2A7); Glycerol-3-phosphate acyltransferase 1, mitochondrial (Gpam, Q61586); Phosphatidate phosphatase LPIN1 (Lpin1, Q91ZP3); 1-acyl-sn-glycerol-3-phosphate acyltransferase beta (Agpat2, Q8K3K7); Glycerol-3-phosphate dehydrogenase [NAD(+)], cytoplasmic (Gpd1, P13707)

Metabolites
Anteisoheneicosanoyl-CoA; Coenzyme A; DG(10:0/17:0/0:0); Decanoyl-CoA; Dihydroxyacetone phosphate; Glycerol 3-phosphate; Heptadecanoyl-CoA; Hydrogen Ion; LPA(10:0/0:0); NAD; NADH; PA(10:0/17:0); Phosphate; TG(10:0/17:0/a-21:0); Water

References
PMID 8944226, PMID 3027100, PMID 3755721, PMID 3015943, PMID 11792863, PMID 11138012, PMID 16141072